Exchange and demand reactions in an organism or community that the file does not name
Subsystem of ModelinRefCondition_mgdg183_9_12_15_c (bgoli/cbmpy-dev), a genome-scale metabolic model of an organism or community that the file does not name. It holds 61 reactions.

Boundary reactions, cytosol, both ways: DNA; Cyanophycin (multi-Larginyl-poli [L--aspartic acid]) polimer (n); Growing PHB granule; N1-(alpha-D-ribosyl)-5,6-dimethylbenzimidazole.

Boundary reactions, extracellular space, both ways: Phosphate; Fe3+; potassium; Sulfate; H2O; Cu2+; Fe2+; magnesium; Bicarbonate; O2; Sodium; Mn2+; Molybdate; Nitrate; nickel; Calcium; Co2+; H+; Zinc.

Boundary reactions, extracellular space, leaves the system: L-Alanine; L-Glutamate; L-Lysine; Glycine; Ammonium; L-Malate; Succinate; Spermidine; L-Histidine; Cyanate; H2; Pyruvate; L-Leucine; Acetate; Citrate; L-Serine; L-Glutamine; butane-2,3-diol; Putrescine; L-Arginine; D-Glucose; Fumarate; L-Proline; Ethanol; Urea; D-Fructose; CO2; Carbon monoxide; Sucrose; 2-Oxoglutarate; 2-(beta-D-Glucosyl)-sn-glycerol.

Boundary reactions, cytosol, leaves the system: 1,2-Diacyl-3-beta-D-galactosyl-sn-glycerol (n-C18_3); Glycogen; 5-Methylthio-5-deoxy-D-ribulose 1-phosphate; PHB granule; DNA 5-methylcytosine; Cyanophycin (multi-Larginyl-poli [L--aspartic acid]) polimer (n+2).

Boundary reactions, extracellular space, enters the system: Photon.